Pathway: Biosynthesis of nucleotide sugars - Flavobacterium endoglycinae
KEGG pathway fen01250
Organism: Flavobacterium endoglycinae (Prokaryotes > Bacteria > Bacteroidota > Flavobacterium)
Projected from a reference pathway through KEGG orthologs, so not all of it need apply to this organism.
Class: Pathway map

CMP-KDO biosynthesis, ribulose-5P => CMP-KDO (module M00063, complete in this genome)
1. D-Ribulose 5-phosphate => D-Arabinose 5-phosphate. D-Arabinose 5-phosphate <=> D-Ribulose 5-phosphate (R01530, EC 5.3.1.13). Catalysed by arabinose-5-phosphate isomerase: J0383_14595.
2. D-Arabinose 5-phosphate => 3-Deoxy-D-manno-octulosonate 8-phosphate. 3-Deoxy-D-manno-octulosonate 8-phosphate + Orthophosphate <=> Phosphoenolpyruvate + D-Arabinose 5-phosphate + H2O (R03254, EC 2.5.1.55). Catalysed by 2-dehydro-3-deoxyphosphooctonate aldolase (KDO 8-P synthase): kdsA (J0383_01750).
3. 3-Deoxy-D-manno-octulosonate 8-phosphate => 3-Deoxy-D-manno-octulosonate. 3-Deoxy-D-manno-octulosonate 8-phosphate + H2O <=> 3-Deoxy-D-manno-octulosonate + Orthophosphate (R03350, EC 3.1.3.45). Catalysed by 3-deoxy-D-manno-octulosonate 8-phosphate phosphatase (KDO 8-P phosphatase): J0383_22545.
4. 3-Deoxy-D-manno-octulosonate => CMP-3-deoxy-D-manno-octulosonate. CTP + 3-Deoxy-D-manno-octulosonate <=> Diphosphate + CMP-3-deoxy-D-manno-octulosonate (R03351, EC 2.7.7.38). Catalysed by 3-deoxy-manno-octulosonate cytidylyltransferase (CMP-KDO synthetase): kdsB (J0383_18880).

dTDP-L-Rha biosynthesis, Glc-1P => dTDP-L-Rha (module M00793, complete in this genome)
1. D-Glucose 1-phosphate => dTDP-glucose. dTTP + D-Glucose 1-phosphate <=> Diphosphate + dTDP-glucose (R02328, EC 2.7.7.24). Catalysed by glucose-1-phosphate thymidylyltransferase: J0383_10870, rfbA (J0383_14395).
2. dTDP-glucose => dTDP-4-oxo-6-deoxy-D-glucose. dTDP-glucose <=> dTDP-4-oxo-6-deoxy-D-glucose + H2O (R06513, EC 4.2.1.46). Catalysed by dTDP-glucose 4,6-dehydratase: J0383_11010, rfbB (J0383_14220).
3. dTDP-4-oxo-6-deoxy-D-glucose <=> dTDP-4-dehydro-beta-L-rhamnose (R06514, EC 5.1.3.13). Catalysed by dTDP-4-dehydrorhamnose 3,5-epimerase: rfbC (J0383_14385).
4. dTDP-4-dehydro-beta-L-rhamnose => dTDP-L-rhamnose. dTDP-L-rhamnose + NADP+ <=> dTDP-4-dehydro-beta-L-rhamnose + NADPH + H+ (R02777, EC 1.1.1.133). Catalysed by dTDP-4-dehydrorhamnose reductase: rfbD (J0383_14390).

UDP-L-FucNAc biosynthesis, UDP-GlcNAc => UDP-L-FucNAc (module M00923, complete in this genome)
1. UDP-N-acetyl-alpha-D-glucosamine => UDP-2-acetamido-2,6-dideoxy-beta-L-arabino-hexos-4-ulose. UDP-N-acetyl-alpha-D-glucosamine <=> UDP-2-acetamido-2,6-dideoxy-beta-L-arabino-hexos-4-ulose + H2O (R09697, EC 4.2.1.115). Catalysed by UDP-N-acetylglucosamine 4,6-dehydratase: J0383_14320.
2. UDP-2-acetamido-2,6-dideoxy-beta-L-arabino-hexos-4-ulose <=> UDP-2-acetamido-2,6-dideoxy-beta-L-lyxo-4-hexulose (R12553, EC 1.1.1.367). Catalysed by UDP-2-acetamido-2,6-beta-L-arabino-hexul-4-ose reductase: J0383_14325.
3. UDP-2-acetamido-2,6-dideoxy-beta-L-lyxo-4-hexulose => UDP-2-acetamido-2,6-dideoxy-beta-L-talose. UDP-2-acetamido-2,6-dideoxy-beta-L-lyxo-4-hexulose + NADPH + H+ <=> UDP-2-acetamido-2,6-dideoxy-beta-L-talose + NADP+ (R12552, EC 1.1.1.367). Catalysed by UDP-2-acetamido-2,6-beta-L-arabino-hexul-4-ose reductase: J0383_14325.
4. UDP-2-acetamido-2,6-dideoxy-beta-L-talose <=> UDP-N-acetyl-beta-L-fucosamine (R10676, EC 5.1.3.28). Catalysed by UDP-N-acetyl-L-fucosamine synthase: wecB (J0383_14330).

UDP-GalNAcA biosynthesis, UDP-GlcNAc => UDP-GalNAcA (module M01036, complete in this genome)
1. UDP-N-acetyl-alpha-D-glucosamine => UDP-N-acetyl-2-amino-2-deoxy-D-glucuronate. UDP-N-acetyl-alpha-D-glucosamine + 2 NAD+ + H2O <=> UDP-N-acetyl-2-amino-2-deoxy-D-glucuronate + 2 NADH + 2 H+ (R00421, EC 1.1.1.136). Catalysed by UDP-N-acetyl-D-glucosamine/UDP-N-acetyl-D-galactosamine dehydrogenase: J0383_14210.
2. UDP-N-acetyl-2-amino-2-deoxy-D-glucuronate <=> UDP-N-acetyl-D-galactosaminuronic acid (R08706, EC 5.1.3.45). Catalysed by UDP-N-acetylglucosamine/UDP-N-acetyl-alpha-D-glucosaminouronate 4-epimerase: J0383_14195.
3. From the substrate of step 1: UDP-N-acetyl-alpha-D-glucosamine <=> UDP-N-acetyl-D-galactosamine (R00418, EC 5.1.3.7). Catalysed by UDP-N-acetylglucosamine/UDP-N-acetyl-alpha-D-glucosaminouronate 4-epimerase: J0383_14195.
4. UDP-N-acetyl-D-galactosamine => UDP-N-acetyl-D-galactosaminuronic acid. UDP-N-acetyl-D-galactosamine + 2 NAD+ + H2O <=> UDP-N-acetyl-D-galactosaminuronic acid + 2 NADH + 2 H+ (R06894, EC 1.1.1.-). Catalysed by UDP-N-acetyl-D-glucosamine/UDP-N-acetyl-D-galactosamine dehydrogenase: J0383_14210.

GDP-Man biosynthesis, Fru-6P => GDP-Man (module M01000, complete in this genome)
1. D-Fructose 6-phosphate <=> D-Mannose 6-phosphate. D-Mannose 6-phosphate <=> D-Fructose 6-phosphate (R00772, EC 5.3.1.8). Catalysed by mannose-6-phosphate isomerase: J0383_14660.
2. D-Mannose 6-phosphate <=> D-Mannose 1-phosphate (R01818, EC 5.4.2.8). Catalysed by phosphomannomutase: glmM (J0383_18925), glmM (J0383_19105).
3. D-Mannose 1-phosphate => GDP-mannose. GTP + D-Mannose 1-phosphate <=> Diphosphate + GDP-mannose (R00885, EC 2.7.7.13). Catalysed by mannose-1-phosphate guanylyltransferase: J0383_14215.

UDP-Gal biosynthesis, Gal => UDP-Gal (module M00554, complete in this genome)
1. alpha-D-Galactose => alpha-D-Galactose 1-phosphate. ATP + alpha-D-Galactose <=> ADP + alpha-D-Galactose 1-phosphate (R01092, EC 2.7.1.6). Catalysed by galactokinase: galK (J0383_10620).
2. alpha-D-Galactose 1-phosphate => UDP-alpha-D-galactose. UDP-glucose + alpha-D-Galactose 1-phosphate <=> D-Glucose 1-phosphate + UDP-alpha-D-galactose (R00955, EC 2.7.7.12). Catalysed by UDPglucose--hexose-1-phosphate uridylyltransferase: J0383_10625.

GDP-L-Fuc biosynthesis, GDP-Man => GDP-L-Fuc (module M01016, complete in this genome)
1. GDP-mannose => GDP-4-dehydro-6-deoxy-D-mannose. GDP-mannose <=> GDP-4-dehydro-6-deoxy-D-mannose + H2O (R00888, EC 4.2.1.47). Catalysed by GDPmannose 4,6-dehydratase: gmd (J0383_14360).
2. GDP-4-dehydro-6-deoxy-D-mannose => GDP-L-fucose. GDP-L-fucose + NADP+ <=> GDP-4-dehydro-6-deoxy-D-mannose + NADPH + H+ (R05692, EC 1.1.1.271). Catalysed by GDP-L-fucose synthase: J0383_14365.

UDP-MurNAc biosynthesis, Fru-6P => UDP-MurNAc (module M00995, partly present)
1. D-Fructose 6-phosphate => D-Glucosamine 6-phosphate. L-Glutamine + D-Fructose 6-phosphate <=> L-Glutamate + D-Glucosamine 6-phosphate (R00768, EC 2.6.1.16). Catalysed by glutamine---fructose-6-phosphate transaminase (isomerizing): glmS (J0383_12065).
2. D-Glucosamine 6-phosphate => alpha-D-Glucosamine 1-phosphate. Reaction R02060. No gene is listed for this step.
3. alpha-D-Glucosamine 1-phosphate => N-Acetyl-alpha-D-glucosamine 1-phosphate. Acetyl-CoA + alpha-D-Glucosamine 1-phosphate <=> CoA + N-Acetyl-alpha-D-glucosamine 1-phosphate (R05332, EC 2.3.1.157). Catalysed by bifunctional UDP-N-acetylglucosamine pyrophosphorylase / glucosamine-1-phosphate N-acetyltransferase: J0383_05500.
4. N-Acetyl-alpha-D-glucosamine 1-phosphate => UDP-N-acetyl-alpha-D-glucosamine. UTP + N-Acetyl-alpha-D-glucosamine 1-phosphate <=> Diphosphate + UDP-N-acetyl-alpha-D-glucosamine (R00416, EC 2.7.7.23). Catalysed by bifunctional UDP-N-acetylglucosamine pyrophosphorylase / glucosamine-1-phosphate N-acetyltransferase: J0383_05500.
5. UDP-N-acetyl-alpha-D-glucosamine => UDP-N-acetyl-3-(1-carboxyvinyl)-D-glucosamine. Phosphoenolpyruvate + UDP-N-acetyl-alpha-D-glucosamine <=> UDP-N-acetyl-3-(1-carboxyvinyl)-D-glucosamine + Orthophosphate (R00660, EC 2.5.1.7). Catalysed by UDP-N-acetylglucosamine 1-carboxyvinyltransferase: murA (J0383_15325).
6. UDP-N-acetyl-3-(1-carboxyvinyl)-D-glucosamine => UDP-N-acetylmuramate. UDP-N-acetylmuramate + NAD+ <=> UDP-N-acetyl-3-(1-carboxyvinyl)-D-glucosamine + NADH + H+ (R03191, EC 1.3.1.98). Catalysed by UDP-N-acetylmuramate dehydrogenase: murB (J0383_14940). Alternatively: UDP-N-acetylmuramate + NADP+ <=> UDP-N-acetyl-3-(1-carboxyvinyl)-D-glucosamine + NADPH + H+ (R03192, EC 1.3.1.98). Catalysed by UDP-N-acetylmuramate dehydrogenase: murB.

CMP-Leg5Ac7Ac biosynthesis, UDP-BacNAc4NAc => CMP-Leg5Ac7Ac (module M01011, partly present)
1. UDP-N,N'-diacetylbacillosamine => 2,4-Diacetamido-2,4,6-trideoxy-D-mannopyranose. UDP-N,N'-diacetylbacillosamine + H2O <=> UDP + 2,4-Diacetamido-2,4,6-trideoxy-D-mannopyranose (R10187, EC 3.2.1.184). Catalysed by GDP/UDP-N,N'-diacetylbacillosamine 2-epimerase (hydrolysing): neuC (J0383_14255).
2. 2,4-Diacetamido-2,4,6-trideoxy-D-mannopyranose => N,N'-Diacetyllegionaminate. 2,4-Diacetamido-2,4,6-trideoxy-D-mannopyranose + Phosphoenolpyruvate + H2O <=> N,N'-Diacetyllegionaminate + Orthophosphate (R10304, EC 2.5.1.101). Catalysed by N,N'-diacetyllegionaminate synthase: neuB (J0383_14250).
3. N,N'-Diacetyllegionaminate => CMP-N,N'-diacetyllegionaminate. Reaction R10182. No gene is listed for this step.

Further reactions
  N-Acetyl-D-mannosamine 6-phosphate => N-Acetylneuraminate 9-phosphate. N-Acetylneuraminate 9-phosphate + Orthophosphate <=> N-Acetyl-D-mannosamine 6-phosphate + Phosphoenolpyruvate + H2O (R04435, EC 2.5.1.56, 2.5.1.57). Catalysed by sialic acid synthase: J0383_14490.
  UDP-2-acetamido-2-deoxy-alpha-D-ribo-hex-3-uluronate => UDP-2-acetamido-3-amino-2,3-dideoxy-alpha-D-glucuronate. UDP-2-acetamido-2-deoxy-alpha-D-ribo-hex-3-uluronate + L-Glutamate <=> UDP-2-acetamido-3-amino-2,3-dideoxy-alpha-D-glucuronate + 2-Oxoglutarate (R10141, EC 2.6.1.98). Catalysed by UDP-2-acetamido-2-deoxy-ribo-hexuluronate aminotransferase: J0383_06950.
  1,6-Anhydro-N-acetyl-beta-muramate => N-Acetylmuramic acid 6-phosphate. ATP + 1,6-Anhydro-N-acetyl-beta-muramate + H2O <=> ADP + N-Acetylmuramic acid 6-phosphate (R12755, EC 2.7.1.170). Catalysed by anhydro-N-acetylmuramic acid kinase: J0383_04610.
  alpha-D-Glucose 6-phosphate => D-Glucose 1-phosphate. D-Glucose 1-phosphate <=> alpha-D-Glucose 6-phosphate (R00959, EC 5.4.2.2). Catalysed by phosphoglucomutase: J0383_15415.
  D-Mannose 6-phosphate => 3-Deoxy-D-glycero-D-galacto-non-2-ulopyranosonate 9-phosphate. Phosphoenolpyruvate + D-Mannose 6-phosphate + H2O <=> 3-Deoxy-D-glycero-D-galacto-non-2-ulopyranosonate 9-phosphate + Orthophosphate (R11439, EC 2.5.1.132). Catalysed by sialic acid synthase: J0383_14490.
  UDP-glucose => UDP-glucuronate. UDP-glucose + H2O + 2 NAD+ <=> UDP-glucuronate + 2 NADH + 2 H+ (R00286, EC 1.1.1.22). Catalysed by UDPglucose 6-dehydrogenase: J0383_14200.
  myo-Inositol => D-Glucuronate. myo-Inositol + Oxygen <=> D-Glucuronate + H2O (R01184, EC 1.13.99.1). Catalysed by inositol oxygenase: J0383_21945.
  UDP-N-acetyl-alpha-D-glucosamine <=> UDP-N-acetyl-D-mannosamine (R00420, EC 5.1.3.14). Catalysed by UDP-N-acetylglucosamine 2-epimerase (non-hydrolysing): wecB (J0383_11000).
  UDP-glucose <=> UDP-alpha-D-galactose (R00291, EC 5.1.3.2). Catalysed by UDP-glucose 4-epimerase: galE (J0383_06945), J0383_19090.
  D-Glucose 1-phosphate => ADP-glucose. ATP + D-Glucose 1-phosphate <=> Diphosphate + ADP-glucose (R00948, EC 2.7.7.27). Catalysed by glucose-1-phosphate adenylyltransferase: J0383_22335.
  dTDP-6-deoxy-beta-L-talose <=> dTDP-L-rhamnose (R10279, EC 5.1.3.25). Catalysed by dTDP-L-rhamnose 4-epimerase: J0383_14345.
  alpha-D-Glucose 6-phosphate <=> D-Fructose 6-phosphate (R13199, EC 5.3.1.9). Catalysed by glucose-6-phosphate isomerase: pgi (J0383_12460).
  D-Fructose => D-Fructose 6-phosphate. ATP + D-Fructose <=> ADP + D-Fructose 6-phosphate (R00760, EC 2.7.1.4). Catalysed by fructokinase: J0383_20540.

Modules complete in this genome
  CMP-KDO biosynthesis, ribulose-5P => CMP-KDO (M00063)
  UDP-Gal biosynthesis, Gal => UDP-Gal (M00554)
  dTDP-L-Rha biosynthesis, Glc-1P => dTDP-L-Rha (M00793)
  UDP-L-FucNAc biosynthesis, UDP-GlcNAc => UDP-L-FucNAc (M00923)
  GDP-L-Fuc biosynthesis, GDP-Man => GDP-L-Fuc (M01016)
  UDP-GalNAcA biosynthesis, UDP-GlcNAc => UDP-GalNAcA (M01036)
  GDP-Man biosynthesis, Fru-6P => GDP-Man (M01000)
